Sphingolipid metabolism in Bacillus cereus VD169
Subsystem of AGORA2 Bacillus cereus VD169, a genome-scale metabolic model of Bacillus cereus VD169, version 2.01. It holds 6 reactions and 9 genes.

reaction | equation | compartment | EC | gene rule | PMID
N-Acetyl-D-galactosaminyl-(N-acetylneuraminyl)-D-galactosyl-D-glucosylceramide Hydrolase | N-Acetyl-D-galactosaminyl-1,4-beta-N-acetylneuraminyl-2,3-alpha-D- galactosyl-1,4-beta-D-glucosylceramide + H2O <-> N-acetylneuraminate + GA2 | cytosol | - | IKA_RS17505 | -
(N-Acetylneuraminyl)-D-galactosyl-D-glucosylceramide hydrolase | beta-D-Galactosyl-1,4-beta-D-glucosylceramide + N-acetylneuraminate <-> alpha-N-acetylneuraminosyl-(2->3)-beta-D-galactosyl-(1->4)-beta-D-glucosylceramide(1-) + H2O | cytosol | - | IKA_RS17505 | -
beta-D-Galactosyl-1,4-beta-D-glucosylceramide galactohydrolase | beta-D-Galactosyl-1,4-beta-D-glucosylceramide + H2O <-> D-Galactose + D-glucosyl-N-acylsphingosine | cytosol | - | IKA_RS01060 or IKA_RS01085 | -
beta-D-Galactosyl-1,4-beta-D-glucosylceramide galactohydrolase | beta-D-Galactosyl-1,4-beta-D-glucosylceramide + H2O <-> beta D-Galactose + D-glucosyl-N-acylsphingosine | cytosol | - | IKA_RS01060 or IKA_RS01085 | -
Sphingomyelin Phosphodiesterase | H2O + sphingomyelin betaine -> choline phosphate(1-) + N-acylsphingosine + H+ | cytosol | 3.1.4.12 | WP_001171090.1 or IKA_RS17175 or WP_000748649.1 or WP_000437456.1 or IKA_RS12480 or IKA_RS19360 | -
Sialidase, Cytosol (Neu2) | N-acetylneuraminosyl-D-galactosyl-N-acetyl-D-galactosaminyl-(N-acetylneuraminosyl)-D-galactosyl-D-glucosylceramide dianion + H2O -> N-acetylneuraminate + ganglioside GM1 | cytosol | - | IKA_RS17505 | -